A KEGG organism pathway
Organism: Idiomarina sp. OT37-5b (Prokaryotes > Bacteria > other Gammaproteobacteria > Idiomarina)
Projected from a reference pathway through KEGG orthologs, so not all of it need apply to this organism.
Only part of this genome's gene assignments is listed here.

[Reaction sequence 1]
(1) beta-D-Glucose 6-phosphate => D-Glucono-1,5-lactone 6-phosphate. beta-D-Glucose 6-phosphate + NADP+ <=> D-Glucono-1,5-lactone 6-phosphate + NADPH + H+ (R02736, EC 1.1.1.363, 1.1.1.49). Catalysed by glucose-6-phosphate 1-dehydrogenase: zwf (C5610_06990).
(2) D-Glucono-1,5-lactone 6-phosphate => 6-Phospho-D-gluconate. D-Glucono-1,5-lactone 6-phosphate + H2O <=> 6-Phospho-D-gluconate (R02035, EC 3.1.1.31). Catalysed by 6-phosphogluconolactonase: pgl (C5610_06985).
(3) 6-Phospho-D-gluconate => 2-Dehydro-3-deoxy-6-phospho-D-gluconate. 6-Phospho-D-gluconate <=> 2-Dehydro-3-deoxy-6-phospho-D-gluconate + H2O (R02036, EC 4.2.1.12). Catalysed by phosphogluconate dehydratase: C5610_06980.
(4) 2-Dehydro-3-deoxy-6-phospho-D-gluconate <=> D-Glyceraldehyde 3-phosphate + Pyruvate (R05605, EC 4.1.2.14). Catalysed by 2-dehydro-3-deoxyphosphogluconate aldolase / (4S)-4-hydroxy-2-oxoglutarate aldolase: C5610_06970.

[Reaction sequence 2 (genes listed for only part of it)]
(1) beta-D-Glucose 6-phosphate => D-Glucono-1,5-lactone 6-phosphate. Reaction R02736 (zwf), as in step 1 of reaction sequence 1. Alternatively: beta-D-Glucose 6-phosphate + NAD+ <=> D-Glucono-1,5-lactone 6-phosphate + NADH + H+ (R10907, EC 1.1.1.363). Catalysed by glucose-6-phosphate 1-dehydrogenase: zwf.
(2) D-Glucono-1,5-lactone 6-phosphate => 6-Phospho-D-gluconate. Reaction R02035 (pgl), as in step 2 of reaction sequence 1.
(3) 6-Phospho-D-gluconate => D-Ribulose 5-phosphate. Reaction R01528 or R10221.
(4) D-Ribulose 5-phosphate <=> D-Xylulose 5-phosphate (R01529, EC 5.1.3.1). Catalysed by ribulose-phosphate 3-epimerase: C5610_12125.
(5) From the product of step 3: D-Ribulose 5-phosphate <=> D-Ribose 5-phosphate. D-Ribose 5-phosphate <=> D-Ribulose 5-phosphate (R01056, EC 5.3.1.6). Catalysed by ribose 5-phosphate isomerase A: C5610_10935.
(6) D-Ribose 5-phosphate + D-Xylulose 5-phosphate <=> Sedoheptulose 7-phosphate + D-Glyceraldehyde 3-phosphate. Sedoheptulose 7-phosphate + D-Glyceraldehyde 3-phosphate <=> D-Ribose 5-phosphate + D-Xylulose 5-phosphate (R01641, EC 2.2.1.1). Catalysed by transketolase: tkt (C5610_11555).
(7) Sedoheptulose 7-phosphate + D-Glyceraldehyde 3-phosphate <=> D-Erythrose 4-phosphate + D-Fructose 6-phosphate. Reaction R08575.
(8) D-Erythrose 4-phosphate + D-Xylulose 5-phosphate <=> D-Fructose 6-phosphate + D-Glyceraldehyde 3-phosphate. D-Fructose 6-phosphate + D-Glyceraldehyde 3-phosphate <=> D-Erythrose 4-phosphate + D-Xylulose 5-phosphate (R01067, EC 2.2.1.1). Catalysed by transketolase: tkt.
(9) D-Fructose 6-phosphate <=> alpha-D-Glucose 6-phosphate. alpha-D-Glucose 6-phosphate <=> D-Fructose 6-phosphate (R13199, EC 5.3.1.9). Catalysed by glucose-6-phosphate isomerase: C5610_02545.
(10) alpha-D-Glucose 6-phosphate <=> beta-D-Glucose 6-phosphate (R02739, EC 5.3.1.9). Catalysed by glucose-6-phosphate isomerase: C5610_02545.

[Reaction sequence 3 (genes listed for only part of it)]
(1) D-Ribulose 5-phosphate + Formaldehyde <=> D-arabino-Hex-3-ulose 6-phosphate. Reaction R05338.
(2) D-arabino-Hex-3-ulose 6-phosphate <=> D-Fructose 6-phosphate. Reaction R05339.
(3) D-Fructose 6-phosphate => D-Fructose 1,6-bisphosphate. ATP + D-Fructose 6-phosphate <=> ADP + D-Fructose 1,6-bisphosphate (R00756, EC 2.7.1.11). Catalysed by 6-phosphofructokinase 1: C5610_10205.
(4) D-Fructose 1,6-bisphosphate <=> D-Glyceraldehyde 3-phosphate. D-Fructose 1,6-bisphosphate <=> Glycerone phosphate + D-Glyceraldehyde 3-phosphate (R01068, EC 4.1.2.13). Catalysed by fructose-bisphosphate aldolase, class II: C5610_11540.

[Further reactions]
- D-Ribose 5-phosphate <=> 5-Phospho-alpha-D-ribose 1-diphosphate. ATP + D-Ribose 5-phosphate <=> AMP + 5-Phospho-alpha-D-ribose 1-diphosphate (R01049, EC 2.7.6.1). Catalysed by ribose-phosphate pyrophosphokinase: C5610_04255.
- D-Fructose 1,6-bisphosphate => D-Fructose 6-phosphate. D-Fructose 1,6-bisphosphate + H2O <=> D-Fructose 6-phosphate + Orthophosphate (R00762, EC 3.1.3.11). Catalysed by fructose-1,6-bisphosphatase I: C5610_11795.
- alpha-D-Glucose 6-phosphate <=> beta-D-Fructose 6-phosphate (R02740, EC 5.3.1.9). Catalysed by glucose-6-phosphate isomerase: C5610_02545.
- alpha-D-Ribose 1-phosphate <=> D-Ribose 5-phosphate (R01057, EC 5.4.2.2, 5.4.2.7). Catalysed by phosphoglucomutase: C5610_07340; phosphopentomutase: C5610_09320.
- 2-Deoxy-D-ribose 1-phosphate <=> 2-Deoxy-D-ribose 5-phosphate (R02749, EC 5.4.2.7). Catalysed by phosphopentomutase: C5610_09320.
- 2-Deoxy-D-ribose 5-phosphate <=> D-Glyceraldehyde 3-phosphate. 2-Deoxy-D-ribose 5-phosphate <=> D-Glyceraldehyde 3-phosphate + Acetaldehyde (R01066, EC 4.1.2.4). Catalysed by deoxyribose-phosphate aldolase: deoC (C5610_09330).

This pathway is Pentose phosphate pathway - Idiomarina sp. OT37-5b.
KEGG pathway idt00030
Class: Metabolism > Carbohydrate metabolism

[Modules complete in this genome]
- PRPP biosynthesis, ribose-5P => PRPP (M00005)
- Entner-Doudoroff pathway, glucose-6P => glyceraldehyde-3P + pyruvate (M00008)
